One subsystem of reconA (resendislab/Modeling_Heterogeneity_Cancer_Metabolism_MICOM), a genome-scale metabolic model of Homo sapiens: 7 reactions and 4 genes.

- FAD + choline -> FADH2(2-) + betaine aldehyde in the mitochondrion. choline dehydrogenase (FAD acceptor), mitochondrial (EC 1.1.99.1), encoded by CHDH. PMID 15321791.
- H2O + NAD(1-) + betaine aldehyde -> 2 H+ + NADH(2-) + glycine betaine in the mitochondrion. betaine-aldehyde dehydrogenase, mitochondrial (EC 1.2.1.8), no gene assigned. PMID 15321791.
- dioxygen + H2O + glycine -> hydrogen peroxide + glyoxylate + ammonium in the peroxisome. glycine oxidase, perixosomal (EC 1.4.3.19, 1.4.3.3), no gene assigned. PMID 9038835.
- pyruvate + L-serine -> L-alanine + 3-hydroxypyruvate in the peroxisome. serine-pyruvate aminotransferase (irreversible), peroxisomal (EC 2.6.1.44), encoded by AGXT. PMID 10960483, 9783918.
- L-threonine -> ammonium + 2-oxobutanoate in the cytoplasm. L-threonine deaminase (EC 4.3.1.19), encoded by SDS or SDSL. PMID 12361482. Previous EC number: 4.2.1.16. New EC number 4.3.1.19. Can't enter this....
- NAD(1-) + 2-oxobutanoate + coenzyme A(4-) -> NADH(2-) + CO2 + propionyl-CoA(4-) in the cytoplasm. 2-Oxobutanoate dehydrogenase, cytosolic (EC 1.2.7.2), no gene assigned. as shown in Lehninger (4th ed.) for threonine degradation MM
- pyruvate + L-serine -> L-alanine + 3-hydroxypyruvate in the cytoplasm. L-Serine:pyruvate aminotransferase Glycine, serine and threonine metabolism EC:2.6.1.51, encoded by AGXT. PMID 10347152, 6469715.

Subsystem: Glycine, serine, alanine and threonine metabolism